A KEGG organism pathway
Organism: Serratia sp. FS14 (Prokaryotes > Bacteria > Enterobacteria > Serratia)
Projected from a reference pathway through KEGG orthologs, so not all of it need apply to this organism.

[Reaction sequence 1]
Step 1: L-Proline => L-Prolyl-[pcp]. L-Proline + Peptidyl-carrier protein + ATP <=> L-Prolyl-[pcp] + AMP + Diphosphate (R06746, EC 6.2.1.53). Catalysed by L-proline---[L-prolyl-carrier protein] ligase: L085_23070; peptidyl carrier protein: L085_23060.
Step 2: L-Prolyl-[pcp] => Pyrrole-2-carbonyl-[pcp]. L-Prolyl-[pcp] + 2 Electron-transferring flavoprotein <=> Pyrrole-2-carbonyl-[pcp] + 2 Reduced electron-transferring flavoprotein (R06747, EC 1.3.8.14). Catalysed by L-prolyl-PCP dehydrogenase: L085_23030.
Step 3: Pyrrole-2-carbonyl-[pcp] => Pyrrolyl-2-carboxyl-S-[acyl-carrier protein]. Pyrrole-2-carbonyl-[pcp] + Acyl-carrier protein <=> Pyrrolyl-2-carboxyl-S-[acyl-carrier protein] + Peptidyl-carrier protein (R11665, EC 2.3.1.-). Catalysed by beta-ketoacyl ACP synthase: L085_23075.
Step 4: Pyrrolyl-2-carboxyl-S-[acyl-carrier protein] => 4-Hydroxy-2,2'-bipyrrole-5-methanol. Pyrrolyl-2-carboxyl-S-[acyl-carrier protein] + Malonyl-CoA + L-Serine <=> 4-Hydroxy-2,2'-bipyrrole-5-methanol + CoA + Acyl-carrier protein + 2 CO2 + H2O (R11667). Catalysed by 4-hydroxy-2,2'-bipyrrole-5-methanol synthase: L085_23065.
Step 5: 4-Hydroxy-2,2'-bipyrrole-5-methanol => 4-Hydroxy-2,2'-bipyrrole-5-carbaldehyde. 4-Hydroxy-2,2'-bipyrrole-5-methanol + NADP+ <=> 4-Hydroxy-2,2'-bipyrrole-5-carbaldehyde + NADPH + H+ (R11668). Catalysed by 4-hydroxy-2,2'-bipyrrole-5-methanol dehydrogenase: L085_23090. Alternatively: 4-Hydroxy-2,2'-bipyrrole-5-methanol + NAD+ <=> 4-Hydroxy-2,2'-bipyrrole-5-carbaldehyde + NADH + H+ (R11669). Catalysed by 4-hydroxy-2,2'-bipyrrole-5-methanol dehydrogenase: L085_23090.
Step 6: 4-Hydroxy-2,2'-bipyrrole-5-carbaldehyde => 4-Methoxy-2,2'-bipyrrole-5-carbaldehyde. 4-Hydroxy-2,2'-bipyrrole-5-carbaldehyde + S-Adenosyl-L-methionine <=> 4-Methoxy-2,2'-bipyrrole-5-carbaldehyde + S-Adenosyl-L-homocysteine (R11670, EC 2.1.1.-). Catalysed by 4-hydroxy-2,2'-bipyrrole-5-carbaldehyde O-methyltransferase: L085_23055.
Step 7: New starting compound: trans-2-Octenal => (S)-3-Acetyloctanal. Pyruvate + trans-2-Octenal <=> (S)-3-Acetyloctanal + CO2 (R11141, EC 2.2.1.12). Catalysed by 3-acetyloctanal synthase: L085_23045.
Step 8: (S)-3-Acetyloctanal => 2-Methyl-3-n-amyl-dihydropyrrole. (S)-3-Acetyloctanal + Amino acid <=> 2-Methyl-3-n-amyl-dihydropyrrole + 2-Oxo acid (R11672, EC 2.6.1.-). Catalysed by 3-acetyloctanal aminotransferase: L085_23050.
Step 9: 2-Methyl-3-n-amyl-dihydropyrrole => 2-Methyl-3-n-amyl-pyrrole. 2-Methyl-3-n-amyl-dihydropyrrole + FAD <=> 2-Methyl-3-n-amyl-pyrrole + FADH2 (R11661). Catalysed by 2-methyl-3-n-amyl-dihydropyrrolel dehydrogenase: L085_23035.
Step 10: 4-Methoxy-2,2'-bipyrrole-5-carbaldehyde + 2-Methyl-3-n-amyl-pyrrole => Prodigiosin. 4-Methoxy-2,2'-bipyrrole-5-carbaldehyde + 2-Methyl-3-n-amyl-pyrrole + ATP <=> Prodigiosin + ADP + Orthophosphate (R11662). Catalysed by prodigiosin/undecylprodigiosin synthetase: L085_23040.

[Further reactions]
  4-Methoxy-2,2'-bipyrrole-5-carbaldehyde + 2-Undecylpyrrole => Undecylprodigiosin. 4-Methoxy-2,2'-bipyrrole-5-carbaldehyde + 2-Undecylpyrrole + ATP <=> Undecylprodigiosin + ADP + Orthophosphate (R11673). Catalysed by prodigiosin/undecylprodigiosin synthetase: L085_23040.
  Malonyl-CoA => Dodecanoyl-[acyl-carrier protein]. Malonyl-CoA + Acetyl-CoA <=> Dodecanoyl-[acyl-carrier protein] (R11671). Catalysed by 3-oxoacyl-[acyl-carrier protein] reductase: L085_01205, L085_06195, L085_09440, L085_13670, L085_16805, fabG (L085_19185); [acyl-carrier-protein] S-malonyltransferase: L085_19190.

[Compounds on the reference map, across all species]
Malonyl-CoA; L-Proline; Dodecanoic acid; Dodecanoyl-[acyl-carrier protein]; Undecylprodigiosin; L-Prolyl-[pcp]; Pyrrole-2-carbonyl-[pcp]; trans-2-Octenal; (S)-3-Acetyloctanal; Prodigiosin; Pyrrolyl-2-carboxyl-S-[acyl-carrier protein]; 4-Hydroxy-2,2'-bipyrrole-5-methanol; 4-Hydroxy-2,2'-bipyrrole-5-carbaldehyde; 4-Methoxy-2,2'-bipyrrole-5-carbaldehyde; 2-Methyl-3-n-amyl-dihydropyrrole; 2-Methyl-3-n-amyl-pyrrole; 4-Keto-2-undecylpyrroline; 2-Undecylpyrrole

This pathway is Prodigiosin biosynthesis - Serratia sp. FS14.
KEGG pathway serf00333
Class: Metabolism > Biosynthesis of other secondary metabolites

Prodiginines are red-pigmented natural antibiotics that are produced as secondary metabolites and have received renewed attention because of potential clinical interests. In Serratia sp. or actinomycetes such as Streptomyces coelicolor, the tripyrrole molecules of prodigiosin and undecylprodigiosin are formed by the condensation of 4-methoxy-2,2'-bipyrrole-5-carbaldehyde and either 2-methyl-3-n-amyl-pyrrole or 2-undecylpyrrole. The Serratia pig gene cluster and the Streptomyces red gene cluster responsible for these biosynthesis pathways have been identified.

[Modules complete in this genome]
  Prodigiosin biosynthesis, L-proline => prodigiosin (M00837)

[Related pathways]
  Arginine and proline metabolism; Pyruvate metabolism
